phytyl diphosphate biosynthesis in Mycobacterium kubicae
Subsystem of 120959.22 (emmamglass/ProbioticsAndWomensHealth), a genome-scale metabolic model of Mycobacterium kubicae. It holds 3 reactions and 1 gene.
The model file names no subsystems; reactions are grouped by the subsystem or pathway that their identifiers have in BiGG, VMH, KEGG or MetaCyc, so a group may be only a fragment of its pathway.
The model names genes by KEGG entries, such as tmb:Thimo_0922. These are probably homologs, not this organism's own genes.

reaction | equation | compartment | EC | gene rule | PMID
rxn24354_c: RXN-7658 | NADPH + H+ + Geranylgeranyl diphosphate <=> Dihydrogeranylgeranyl diphosphate + NADP | cytosol | 1.3.1.- | tmb:Thimo_0922 | -
rxn24355_c: RXN-7659 | NADPH + H+ + Dihydrogeranylgeranyl diphosphate <=> NADP + Tetrahydrogeranylgeranyl diphosphate | cytosol | 1.3.1.- | tmb:Thimo_0922 | -
rxn24356_c: RXN-7660 | Tetrahydrogeranylgeranyl diphosphate + NADPH + H+ <=> NADP + Phytyl diphosphate | cytosol | 1.3.1.- | tmb:Thimo_0922 | -